Carbapenem biosynthesis - Rhodopseudomonas palustris DX-1
KEGG pathway rpx00332
Organism: Rhodopseudomonas palustris DX-1 (Prokaryotes > Bacteria > Alphaproteobacteria > Rhodopseudomonas)
Derived from the reference map by orthology, which does not show that the pathway is active here.
Only part of this genome's gene assignments is listed here.
Class: Metabolism > Biosynthesis of other secondary metabolites

Carbapenems are broad-spectrum beta-lactam antibiotics, which are often considered as the antibiotics of last resort. A naturally occurring carbapenem, thienamycin, was first discovered in Streptomyces cattleya. This diagram shows how a simple carbapenem, carbapenem-3-carboxylate, is synthesized from malonyl-CoA and pyrroline-5-carboxylate. For structurally complex carbapenems, such as thienamycin, olivanic acid, epi-thienamycin and carbapenems of the OA-6129 group, uncertainty remains about the mechanism and timing for the inversion of the C-5 carbapenam bridgehead, the desaturation of the C-2/C-3 bond and the attachment of the C-2 and C-6 side chains.

Reactions:
  L-Glutamate => L-Glutamyl 5-phosphate. ATP + L-Glutamate <=> ADP + L-Glutamyl 5-phosphate (R00239, EC 2.7.2.11). Catalysed by glutamate 5-kinase: Rpdx1_0478.
  L-Glutamyl 5-phosphate => L-Glutamate 5-semialdehyde. L-Glutamate 5-semialdehyde + Orthophosphate + NADP+ <=> L-Glutamyl 5-phosphate + NADPH + H+ (R03313, EC 1.2.1.41). Catalysed by glutamate-5-semialdehyde dehydrogenase: Rpdx1_0475.
